A KEGG organism pathway
Organism: Actinomyces sp. zg-332 (Prokaryotes > Bacteria > Actinomycetota > Actinomyces)
Projected from a reference pathway through KEGG orthologs, so not all of it need apply to this organism.

## Reaction sequence 1
Step 1: IMP => Xanthosine 5'-phosphate. IMP + NAD+ + H2O <=> Xanthosine 5'-phosphate + NADH + H+ (R01130, EC 1.1.1.205). Catalysed by IMP dehydrogenase: guaB (HCQ94_01355).
Step 2: Xanthosine 5'-phosphate => GMP. ATP + Xanthosine 5'-phosphate + Ammonia <=> AMP + Diphosphate + GMP (R01230, EC 6.3.5.2). Catalysed by GMP synthase (glutamine-hydrolysing): guaA (HCQ94_04575). Alternatively: ATP + Xanthosine 5'-phosphate + L-Glutamine + H2O <=> AMP + Diphosphate + GMP + L-Glutamate (R01231, EC 6.3.5.2). Catalysed by GMP synthase (glutamine-hydrolysing): guaA.
Step 3: GMP <=> GDP. ATP + GMP <=> ADP + GDP (R00332, EC 2.7.4.8). Catalysed by guanylate kinase: gmk (HCQ94_02640).
Step 4: GDP <=> GTP. ATP + GDP <=> ADP + GTP (R00330, EC 2.7.4.6). Catalysed by nucleoside-diphosphate kinase: ndk (HCQ94_03585).

## Reaction sequence 2
Step 1: IMP => N6-(1,2-Dicarboxyethyl)-AMP. GTP + IMP + L-Aspartate <=> GDP + Orthophosphate + N6-(1,2-Dicarboxyethyl)-AMP (R01135, EC 6.3.4.4). Catalysed by adenylosuccinate synthase: HCQ94_00195.
Step 2: N6-(1,2-Dicarboxyethyl)-AMP => AMP. N6-(1,2-Dicarboxyethyl)-AMP <=> Fumarate + AMP (R01083, EC 4.3.2.2). Catalysed by adenylosuccinate lyase: purB (HCQ94_03955).
Step 3: AMP <=> ADP. ATP + AMP <=> 2 ADP (R00127, EC 2.7.4.3). Catalysed by adenylate kinase: HCQ94_00690.
Step 4: ADP <=> ATP. ATP + NDP <=> ADP + Nucleoside triphosphate (R00331, EC 2.7.4.6). Catalysed by nucleoside-diphosphate kinase: ndk.

## Reaction sequence 3
Step 1: ADP => dADP. dADP + Thioredoxin disulfide + H2O <=> Thioredoxin + ADP (R02017, EC 1.17.4.1). Catalysed by ribonucleoside-diphosphate reductase alpha chain: nrdE (HCQ94_00120); ribonucleoside-diphosphate reductase beta chain: nrdF (HCQ94_00125).
Step 2: dADP <=> dATP. ATP + dADP <=> ADP + dATP (R01137, EC 2.7.4.6). Catalysed by nucleoside-diphosphate kinase: ndk.
Step 3: New starting compound: GDP => dGDP. dGDP + Thioredoxin disulfide + H2O <=> GDP + Thioredoxin (R02019, EC 1.17.4.1). Catalysed by ribonucleoside-diphosphate reductase alpha chain: nrdE; ribonucleoside-diphosphate reductase beta chain: nrdF.
Step 4: dGDP <=> dGTP. ATP + dGDP <=> ADP + dGTP (R01857, EC 2.7.4.6). Catalysed by nucleoside-diphosphate kinase: ndk.
Step 5: New starting compound: CDP => dCDP. dCDP + Thioredoxin disulfide + H2O <=> Thioredoxin + CDP (R02024, EC 1.17.4.1). Catalysed by ribonucleoside-diphosphate reductase alpha chain: nrdE; ribonucleoside-diphosphate reductase beta chain: nrdF.
Step 6: dCDP => dCTP. ATP + dCDP <=> ADP + dCTP (R02326, EC 2.7.4.6). Catalysed by nucleoside-diphosphate kinase: ndk.
Step 7: New starting compound: UDP => dUDP. dUDP + Thioredoxin disulfide + H2O <=> Thioredoxin + UDP (R02018, EC 1.17.4.1). Catalysed by ribonucleoside-diphosphate reductase alpha chain: nrdE; ribonucleoside-diphosphate reductase beta chain: nrdF.
Step 8: dUDP => dUTP. ATP + dUDP <=> ADP + dUTP (R02331, EC 2.7.4.6). Catalysed by nucleoside-diphosphate kinase: ndk.

## Reaction sequence 4 (genes listed for only part of it)
Step 1: 5-Phospho-alpha-D-ribose 1-diphosphate + L-Glutamine => 5-Phosphoribosylamine. 5-Phosphoribosylamine + Diphosphate + L-Glutamate <=> L-Glutamine + 5-Phospho-alpha-D-ribose 1-diphosphate + H2O (R01072, EC 2.4.2.14). Catalysed by amidophosphoribosyltransferase: HCQ94_03945.
Step 2: 5-Phosphoribosylamine => 5'-Phosphoribosylglycinamide. ATP + 5-Phosphoribosylamine + Glycine <=> ADP + Orthophosphate + 5'-Phosphoribosylglycinamide (R04144, EC 6.3.4.13). Catalysed by phosphoribosylamine---glycine ligase: purD (HCQ94_03925).
Step 3: 5'-Phosphoribosylglycinamide => 5'-Phosphoribosyl-N-formylglycinamide. 10-Formyltetrahydrofolate + 5'-Phosphoribosylglycinamide <=> Tetrahydrofolate + 5'-Phosphoribosyl-N-formylglycinamide (R04325, EC 2.1.2.2). Catalysed by phosphoribosylglycinamide formyltransferase 1: HCQ94_03935.
Step 4: 5'-Phosphoribosyl-N-formylglycinamide => 2-(Formamido)-N1-(5'-phosphoribosyl)acetamidine. ATP + 5'-Phosphoribosyl-N-formylglycinamide + L-Glutamine + H2O <=> ADP + Orthophosphate + 2-(Formamido)-N1-(5'-phosphoribosyl)acetamidine + L-Glutamate (R04463, EC 6.3.5.3). Catalysed by phosphoribosylformylglycinamidine synthase: HCQ94_03920.
Step 5: 2-(Formamido)-N1-(5'-phosphoribosyl)acetamidine => Aminoimidazole ribotide. ATP + 2-(Formamido)-N1-(5'-phosphoribosyl)acetamidine <=> ADP + Orthophosphate + Aminoimidazole ribotide (R04208, EC 6.3.3.1). Catalysed by phosphoribosylformylglycinamidine cyclo-ligase: HCQ94_03940.
Step 6: Aminoimidazole ribotide => 5-Carboxyamino-1-(5-phospho-D-ribosyl)imidazole. Reaction R07404. No gene is listed for this step.
Step 7: 5-Carboxyamino-1-(5-phospho-D-ribosyl)imidazole <=> 1-(5-Phospho-D-ribosyl)-5-amino-4-imidazolecarboxylate (R07405, EC 5.4.99.18). Catalysed by 5-(carboxyamino)imidazole ribonucleotide mutase: purE (HCQ94_03960).
Step 8: 1-(5-Phospho-D-ribosyl)-5-amino-4-imidazolecarboxylate <=> 1-(5'-Phosphoribosyl)-5-amino-4-(N-succinocarboxamide)-imidazole. ATP + 1-(5-Phospho-D-ribosyl)-5-amino-4-imidazolecarboxylate + L-Aspartate <=> ADP + Orthophosphate + 1-(5'-Phosphoribosyl)-5-amino-4-(N-succinocarboxamide)-imidazole (R04591, EC 6.3.2.6). Catalysed by phosphoribosylaminoimidazole-succinocarboxamide synthase: HCQ94_03950.
Step 9: 1-(5'-Phosphoribosyl)-5-amino-4-(N-succinocarboxamide)-imidazole <=> 1-(5'-Phosphoribosyl)-5-amino-4-imidazolecarboxamide. 1-(5'-Phosphoribosyl)-5-amino-4-(N-succinocarboxamide)-imidazole <=> Fumarate + 1-(5'-Phosphoribosyl)-5-amino-4-imidazolecarboxamide (R04559, EC 4.3.2.2). Catalysed by adenylosuccinate lyase: purB.
Step 10: 1-(5'-Phosphoribosyl)-5-amino-4-imidazolecarboxamide => 1-(5'-Phosphoribosyl)-5-formamido-4-imidazolecarboxamide. 10-Formyltetrahydrofolate + 1-(5'-Phosphoribosyl)-5-amino-4-imidazolecarboxamide <=> Tetrahydrofolate + 1-(5'-Phosphoribosyl)-5-formamido-4-imidazolecarboxamide (R04560, EC 2.1.2.3). Catalysed by phosphoribosylaminoimidazolecarboxamide formyltransferase / IMP cyclohydrolase: purH (HCQ94_03930).
Step 11: 1-(5'-Phosphoribosyl)-5-formamido-4-imidazolecarboxamide <=> IMP. IMP + H2O <=> 1-(5'-Phosphoribosyl)-5-formamido-4-imidazolecarboxamide (R01127, EC 3.5.4.10). Catalysed by phosphoribosylaminoimidazolecarboxamide formyltransferase / IMP cyclohydrolase: purH.

## Further reactions
* Inosine <=> Hypoxanthine. Inosine + Orthophosphate <=> Hypoxanthine + alpha-D-Ribose 1-phosphate (R01863, EC 2.4.2.1). Catalysed by purine-nucleoside phosphorylase: HCQ94_03505; purine-nucleoside phosphorylase: deoD (HCQ94_01845).
* Guanosine <=> Guanine. Guanosine + Orthophosphate <=> Guanine + alpha-D-Ribose 1-phosphate (R02147, EC 2.4.2.1). Catalysed by purine-nucleoside phosphorylase: HCQ94_03505; purine-nucleoside phosphorylase: deoD.
* D-Ribose 5-phosphate => 5-Phospho-alpha-D-ribose 1-diphosphate. ATP + D-Ribose 5-phosphate <=> AMP + 5-Phospho-alpha-D-ribose 1-diphosphate (R01049, EC 2.7.6.1). Catalysed by ribose-phosphate pyrophosphokinase: HCQ94_00865.
* 1-(5'-Phosphoribosyl)-5-amino-4-imidazolecarboxamide <=> 5-Amino-4-imidazolecarboxyamide. 1-(5'-Phosphoribosyl)-5-amino-4-imidazolecarboxamide + Diphosphate <=> 5-Amino-4-imidazolecarboxyamide + 5-Phospho-alpha-D-ribose 1-diphosphate (R04378, EC 2.4.2.7). Catalysed by adenine phosphoribosyltransferase: HCQ94_03440.
* Adenine => Hypoxanthine. Adenine + H2O <=> Hypoxanthine + Ammonia (R01244, EC 3.5.4.2). Catalysed by adenine deaminase: HCQ94_05055; adenine deaminase: add (HCQ94_04515).
* Hypoxanthine => IMP. IMP + Diphosphate <=> Hypoxanthine + 5-Phospho-alpha-D-ribose 1-diphosphate (R01132, EC 2.4.2.8). Catalysed by hypoxanthine phosphoribosyltransferase: hpt (HCQ94_05665).
* Adenine <=> Deoxyadenosine. Deoxyadenosine + Orthophosphate <=> Adenine + 2-Deoxy-D-ribose 1-phosphate (R02557, EC 2.4.2.1). Catalysed by purine-nucleoside phosphorylase: HCQ94_03505; purine-nucleoside phosphorylase: deoD.
* dAMP <=> dADP. ATP + dAMP <=> ADP + dADP (R01547, EC 2.7.4.3). Catalysed by adenylate kinase: HCQ94_00690.
* Deoxyinosine <=> Hypoxanthine. Deoxyinosine + Orthophosphate <=> Hypoxanthine + 2-Deoxy-D-ribose 1-phosphate (R02748, EC 2.4.2.1). Catalysed by purine-nucleoside phosphorylase: HCQ94_03505; purine-nucleoside phosphorylase: deoD.
* AMP <=> Adenine. AMP + Diphosphate <=> Adenine + 5-Phospho-alpha-D-ribose 1-diphosphate (R00190, EC 2.4.2.7). Catalysed by adenine phosphoribosyltransferase: HCQ94_03440.
* Adenosine <=> Adenine. Adenosine + Orthophosphate <=> Adenine + alpha-D-Ribose 1-phosphate (R01561, EC 2.4.2.1). Catalysed by purine-nucleoside phosphorylase: HCQ94_03505; purine-nucleoside phosphorylase: deoD.
* Xanthine => Xanthosine 5'-phosphate. Xanthosine 5'-phosphate + Diphosphate <=> Xanthine + 5-Phospho-alpha-D-ribose 1-diphosphate (R02142, EC 2.4.2.22, 2.4.2.8). Catalysed by hypoxanthine phosphoribosyltransferase: hpt; xanthine phosphoribosyltransferase: HCQ94_04135.
* Xanthosine <=> Xanthine. Xanthosine + Orthophosphate <=> Xanthine + alpha-D-Ribose 1-phosphate (R02297, EC 2.4.2.1). Catalysed by purine-nucleoside phosphorylase: HCQ94_03505; purine-nucleoside phosphorylase: deoD.
* Carbamoyl phosphate => HCO3- + Ammonia. ATP + Ammonia + HCO3- <=> ADP + Carbamoyl phosphate + H2O (R00150, EC 2.7.2.2). Catalysed by carbamate kinase: arcC (HCQ94_05560).
* ADP => P1,P4-Bis(5'-adenosyl)tetraphosphate. ADP + ATP <=> Orthophosphate + P1,P4-Bis(5'-adenosyl)tetraphosphate (R00126, EC 2.7.7.53). Catalysed by ATP adenylyltransferase: HCQ94_02070.
* ATP => dATP. ATP + Formate <=> dATP + CO2 + H2O (R11634, EC 1.1.98.6). Catalysed by ribonucleoside-triphosphate reductase (formate): HCQ94_05910.
* Guanine => GMP. GMP + Diphosphate <=> Guanine + 5-Phospho-alpha-D-ribose 1-diphosphate (R01229, EC 2.4.2.22, 2.4.2.8). Catalysed by hypoxanthine phosphoribosyltransferase: hpt; xanthine phosphoribosyltransferase: HCQ94_04135.
* dGTP => dGMP. dGTP + H2O <=> dGMP + Diphosphate (R01855, EC 3.6.1.-). Catalysed by XTP/dITP diphosphohydrolase: rdgB (HCQ94_02520).
* dGMP <=> dGDP. ATP + dGMP <=> ADP + dGDP (R02090, EC 2.7.4.8). Catalysed by guanylate kinase: gmk.
* N6-Succino-2-amino-2'-deoxyadenylate => dZMP. N6-Succino-2-amino-2'-deoxyadenylate <=> dZMP + Fumarate (R12851, EC 4.3.2.2). Catalysed by adenylosuccinate lyase: purB.
* dZMP => dZDP. dZMP + ATP <=> dZDP + ADP (R12852, EC 2.7.4.8). Catalysed by guanylate kinase: gmk.
* dZDP => dZTP. dZDP + ATP <=> dZTP + ADP (R12853, EC 2.7.4.6). Catalysed by nucleoside-diphosphate kinase: ndk.
* Deoxyguanosine <=> Guanine. Deoxyguanosine + Orthophosphate <=> Guanine + 2-Deoxy-D-ribose 1-phosphate (R01969, EC 2.4.2.1). Catalysed by purine-nucleoside phosphorylase: HCQ94_03505; purine-nucleoside phosphorylase: deoD.
* dGTP => Deoxyguanosine. dGTP + H2O <=> Deoxyguanosine + Triphosphate (R01856, EC 3.1.5.1). Catalysed by dGTPase: HCQ94_04175.
* GTP => Guanosine 3'-diphosphate 5'-triphosphate. ATP + GTP <=> AMP + Guanosine 3'-diphosphate 5'-triphosphate (R00429, EC 2.7.6.5). Catalysed by GTP diphosphokinase / guanosine-3',5'-bis(diphosphate) 3'-diphosphatase: HCQ94_03435.
* Guanosine 3'-diphosphate 5'-triphosphate <=> Guanosine 3',5'-bis(diphosphate). Guanosine 3'-diphosphate 5'-triphosphate + H2O <=> Guanosine 3',5'-bis(diphosphate) + Orthophosphate (R03409, EC 3.6.1.11, 3.6.1.40). Catalysed by exopolyphosphatase / guanosine-5'-triphosphate,3'-diphosphate pyrophosphatase: HCQ94_00900.
* Guanosine 3',5'-bis(diphosphate) <=> GDP. Guanosine 3',5'-bis(diphosphate) + H2O <=> GDP + Diphosphate (R00336, EC 3.1.7.2). Catalysed by GTP diphosphokinase / guanosine-3',5'-bis(diphosphate) 3'-diphosphatase: HCQ94_03435.
* GTP => dGTP. GTP + Formate <=> dGTP + CO2 + H2O (R11633, EC 1.1.98.6). Catalysed by ribonucleoside-triphosphate reductase (formate): HCQ94_05910.
* IDP <=> ITP. ATP + IDP <=> ADP + ITP (R00722, EC 2.7.4.6). Catalysed by nucleoside-diphosphate kinase: ndk.
* ITP => IMP. ITP + H2O <=> IMP + Diphosphate (R00720, EC 3.6.1.66). Catalysed by XTP/dITP diphosphohydrolase: rdgB.
* ADP-ribose => D-Ribose 5-phosphate. ADP-ribose + H2O <=> AMP + D-Ribose 5-phosphate (R01054, EC 3.6.1.13, 3.6.1.-). Catalysed by ADP-ribose diphosphatase: HCQ94_02885.
* alpha-D-Ribose 1-phosphate <=> D-Ribose 5-phosphate (R01057, EC 5.4.2.2). Catalysed by phosphoglucomutase: HCQ94_05820.
* XTP => Xanthosine 5'-phosphate. XTP + H2O <=> Xanthosine 5'-phosphate + Diphosphate (R02720, EC 3.6.1.66). Catalysed by XTP/dITP diphosphohydrolase: rdgB.
* dIDP <=> dITP. ATP + dIDP <=> ADP + dITP (R03530, EC 2.7.4.6). Catalysed by nucleoside-diphosphate kinase: ndk.
* dITP => 2'-Deoxyinosine 5'-phosphate. dITP + H2O <=> 2'-Deoxyinosine 5'-phosphate + Diphosphate (R03531, EC 3.6.1.66). Catalysed by XTP/dITP diphosphohydrolase: rdgB.
* Adenylyl sulfate => P1,P4-Bis(5'-adenosyl)tetraphosphate. Adenylyl sulfate + ATP <=> Sulfate + P1,P4-Bis(5'-adenosyl)tetraphosphate (R01618, EC 2.7.7.53). Catalysed by ATP adenylyltransferase: HCQ94_02070.

This pathway is Purine metabolism - Actinomyces sp. zg-332.
KEGG pathway actm00230
Class: Metabolism > Nucleotide metabolism

## Modules complete in this genome
* Adenine ribonucleotide biosynthesis, IMP => ADP,ATP (M00049)
* Guanine ribonucleotide biosynthesis, IMP => GDP,GTP (M00050)
* Deoxyribonucleotide biosynthesis, ADP/GDP/CDP/UDP => dATP/dGTP/dCTP/dUTP (M00053)
* PRPP biosynthesis, ribose-5P => PRPP (M00005)
